Cardiolipin Biosynthesis CL(10:0/16:0/20:1(13Z)/20:1(13Z)) (PW005297)

Organism: Saccharomyces cerevisiae S288C
Source: YMDB

Reactions of these enzymes among the pathway's metabolites:
1. PA(10:0/16:0) + Hydrogen Ion + Cytidine triphosphate => Pyrophosphate + CDP-DG(10:0/16:0); enzyme: Phosphatidate cytidylyltransferase (CDS1), Phosphatidate cytidylyltransferase, mitochondrial (TAM41)
2. CDP-DG(10:0/16:0) + Glycerol 3-phosphate => PGP(16:0/16:0) + Hydrogen Ion + Cytidine monophosphate; enzyme: CDP-diacylglycerol--glycerol-3-phosphate 3-phosphatidyltransferase (PGS1)
3. PGP(16:0/16:0) + water => phosphate + PG(16:0/16:0); enzyme: Phosphatidylglycerophosphatase GEP4, mitochondrial (GEP4)
4. PG(16:0/16:0) + CDP-DG(20:1(13Z)/20:1(13Z)) => Cytidine monophosphate + Hydrogen Ion + CL(10:0/16:0/20:1(13Z)/20:1(13Z)); enzyme: Cardiolipin synthase (CRD1)
5. CL(10:0/16:0/20:1(13Z)/20:1(13Z)) => 1-MLCL(0:0/10:0/16:0/20:1(13Z)); enzyme: Cld1p (N1P9W4)
6. 2-MLCL(16:0/16:0/16:0/0:0) => CL(10:0/16:0/20:1(13Z)/20:1(13Z)); enzyme: Taz1p (N1NWI7)

Proteins:
Probable 1-acyl-sn-glycerol-3-phosphate acyltransferase (SLC1, YDL052C, P33333); Glycerol-3-phosphate O-acyltransferase 1 (GPT1, YBL011W, P32784); Glycerol-3-phosphate O-acyltransferase 2 (GPT2, YKR067W, P36148); Lysophospholipid acyltransferase (ALE1, YOR175C, Q08548); CDP-diacylglycerol--glycerol-3-phosphate 3-phosphatidyltransferase (PGS1, YCL004W, P25578); Phosphatidate cytidylyltransferase (CDS1, YBR029C, P38221); Cardiolipin synthase (CRD1, YDL142C, Q07560); Lipase 5 (TGL5, YOR081C, Q12043); Lipase 4 (TGL4, YKR089C, P36165); Phosphatidylglycerophosphatase GEP4, mitochondrial (GEP4, YHR100C, P38812); Taz1p (N1NWI7); Cld1p (N1P9W4); Mitochondrial distribution and morphology protein 35 (MDM35, YKL053C-A, O60200); Mitochondrial distribution and morphology protein 10 (MDM10, YAL010C, P18409); Maintenance of mitochondrial morphology protein 1 (MMM1, YLL006W, P41800); Mitochondrial distribution and morphology protein 34 (MDM34, YGL219C, P53083); Phosphatidate cytidylyltransferase, mitochondrial (TAM41, YGR046W, P53230); Protein UPS1, mitochondrial (UPS1, YLR193C, Q05776); Lysophosphatidic acid:oleoyl-CoA acyltransferase 1 (LOA1, YPR139C, Q06508); Mitochondrial distribution and morphology protein 12 (MDM12, YOL009C, Q92328)

Metabolites:
Coenzyme A; Glycerol 3-phosphate; Pyrophosphate; LPA(16:0/0:0); Cytidine triphosphate; Palmityl-CoA; Dihydroxyacetone phosphate; Cytidine monophosphate; NADPH; NADP; hexadec-2-enoyl-CoA; palmitoyl-CoA; hydron; water; phosphate; PA(16:0/16:1(9Z)); CL(10:0/16:0/20:1(13Z)/20:1(13Z)); 1-MLCL(0:0/10:0/16:0/20:1(13Z)); 2-MLCL(16:0/16:0/16:0/0:0); CDP-DG(10:0/16:0); CDP-DG(20:1(13Z)/20:1(13Z)); PA(10:0/16:0); PGP(16:0/16:0); PG(16:0/16:0); Glycerone phosphate